Methane metabolism in Streptococcus pneumoniae AP200
Subsystem of 574093.3 (emmamglass/PATHGENN), a genome-scale metabolic model of Streptococcus pneumoniae AP200. It holds 5 reactions and 7 genes.
The model file names no subsystems; reactions are grouped by the subsystem or pathway that their identifiers have in BiGG, VMH, KEGG or MetaCyc, so a group may be only a fragment of its pathway.
Gene identifiers with a prefix, such as fnc:HMPREF0946_01282, appear to be sequence matches in KEGG and can belong to other species.

- H4MPT + L-Serine <-> 5,10-Methylenetetrahydromethanopterin + H2O + Glycine in the cytosol. 5,10-methylenetetrahydromethanopterin:glycine hydroxymethyltransferase (EC 2.1.2.-, 2.1.2.1), encoded by fnc:HMPREF0946_01282 or sni:INV104_08870.
- Glycerone-phosphate + Glyceraldehyde3-phosphate <-> D-fructose-1,6-bisphosphate in the cytosol. Fructose-Bisphosphate Aldolase, Putative (EC 4.1.2.13), encoded by spn:SP_0605.
- ATP + D-fructose-6-phosphate <-> ADP + H+ + D-fructose-1,6-bisphosphate in the cytosol. Phosphofructokinase (EC 2.7.1.11), encoded by snp:SPAP_0925.
- D-arabino-6-Phospho-hex-3-ulose <-> D-fructose-6-phosphate in the cytosol. D-Arabino-Hex-3-Ulose-6-Phosphate Isomerase (EC 5.3.1.27), encoded by trs:Terro_1473 or erb:A4V01_19470.
- 7,8-didemethyl-8-hydroxy-5-deazariboflavin + lactyl-(2)-diphospho-(5')-guanosine -> 10-[(2S,3S,4R)-5-{[(1S)-1-carboxylatoethyl phosphonato]oxy}-2,3,4-trihydroxypentyl]-8-hydroxy- 2,4-dioxo-2H,3H,4H,10H-pyrimido[4,5-b]quinolin-3-ide + H+ + GMP in the cytosol. (2S)-Lactyl-2-Diphospho-5'-Guanosine:7,8-Didemethyl-8-Hydroxy-5-Deazariboflavin Lactylphosphotransferase (EC 2.7.8.28), encoded by mla:Mlab_0152.